# Glycolysis / Gluconeogenesis - Bifidobacterium animalis subsp. lactis B420
KEGG pathway blw00010
Organism: Bifidobacterium animalis subsp. lactis B420 (Prokaryotes > Bacteria > Actinomycetota > Bifidobacterium)
Genes are placed on KEGG's reference pathway by orthology. The organism may not use every step.
Class: Metabolism > Carbohydrate metabolism

Glycolysis is the process of converting glucose into pyruvate and generating small amounts of ATP (energy) and NADH (reducing power). It is a central pathway that produces important precursor metabolites: six-carbon compounds of glucose-6P and fructose-6P and three-carbon compounds of glycerone-P, glyceraldehyde-3P, glycerate-3P, phosphoenolpyruvate, and pyruvate. Acetyl-CoA, another important precursor metabolite, is produced by oxidative decarboxylation of pyruvate. When the enzyme genes of this pathway are examined in completely sequenced genomes, the reaction steps of three-carbon compounds from glycerone-P to pyruvate form a conserved core module, which is found in almost all organisms and which sometimes contains operon structures in bacterial genomes. Gluconeogenesis is a synthesis pathway of glucose from noncarbohydrate precursors. It is essentially a reversal of glycolysis with minor variations of alternative paths.

## Glycolysis, core module involving three-carbon compounds (module M00002, complete in this genome)
(1) Glycerone phosphate <=> D-Glyceraldehyde 3-phosphate. D-Glyceraldehyde 3-phosphate <=> Glycerone phosphate (R01015, EC 5.3.1.1). Catalysed by triosephosphate isomerase (TIM): W7Y_0852.
(2) D-Glyceraldehyde 3-phosphate <=> 3-Phospho-D-glyceroyl phosphate. D-Glyceraldehyde 3-phosphate + Orthophosphate + NAD+ <=> 3-Phospho-D-glyceroyl phosphate + NADH + H+ (R01061, EC 1.2.1.12). Catalysed by glyceraldehyde 3-phosphate dehydrogenase (phosphorylating): W7Y_1163.
(3) 3-Phospho-D-glyceroyl phosphate <=> 3-Phospho-D-glycerate. ATP + 3-Phospho-D-glycerate <=> ADP + 3-Phospho-D-glyceroyl phosphate (R01512, EC 2.7.2.3). Catalysed by phosphoglycerate kinase: W7Y_0853.
(4) 3-Phospho-D-glycerate <=> 2-Phospho-D-glycerate. 2-Phospho-D-glycerate <=> 3-Phospho-D-glycerate (R01518, EC 5.4.2.11). Catalysed by 2,3-bisphosphoglycerate-dependent phosphoglycerate mutase: W7Y_0448, W7Y_0754.
(5) 2-Phospho-D-glycerate <=> Phosphoenolpyruvate. 2-Phospho-D-glycerate <=> Phosphoenolpyruvate + H2O (R00658, EC 4.2.1.11). Catalysed by enolase 1/2/3: W7Y_1018.
(6) Phosphoenolpyruvate => Pyruvate. ATP + Pyruvate <=> ADP + Phosphoenolpyruvate (R00200, EC 2.7.1.40). Catalysed by pyruvate kinase: W7Y_0985.

## Glycolysis (Embden-Meyerhof pathway), glucose => pyruvate (module M00001, partly present)
(1) alpha-D-Glucose => alpha-D-Glucose 6-phosphate. Polyphosphate + alpha-D-Glucose <=> Polyphosphate + alpha-D-Glucose 6-phosphate (R02189, EC 2.7.1.63). Catalysed by polyphosphate glucokinase: W7Y_0694.
(2) alpha-D-Glucose 6-phosphate <=> D-Fructose 6-phosphate (R13199, EC 5.3.1.9). Catalysed by glucose-6-phosphate isomerase: W7Y_0291.
(3) D-Fructose 6-phosphate => D-Fructose 1,6-bisphosphate. Reaction R00756 or R05805. No gene is listed for this step.
(4) D-Fructose 1,6-bisphosphate <=> Glycerone phosphate + D-Glyceraldehyde 3-phosphate (R01068, EC 4.1.2.13). Catalysed by fructose-bisphosphate aldolase, class II: W7Y_0126.
(5) Glycerone phosphate <=> D-Glyceraldehyde 3-phosphate. Reaction R01015 (W7Y_0852), as in step 1 of module M00002.
(6) D-Glyceraldehyde 3-phosphate <=> 3-Phospho-D-glyceroyl phosphate. Reaction R01061 (W7Y_1163), as in step 2 of module M00002.
(7) 3-Phospho-D-glyceroyl phosphate <=> 3-Phospho-D-glycerate. Reaction R01512 (W7Y_0853), as in step 3 of module M00002.
(8) 3-Phospho-D-glycerate <=> 2-Phospho-D-glycerate. Reaction R01518 (W7Y_0448, W7Y_0754), as in step 4 of module M00002.
(9) 2-Phospho-D-glycerate <=> Phosphoenolpyruvate. Reaction R00658 (W7Y_1018), as in step 5 of module M00002.
(10) Phosphoenolpyruvate => Pyruvate. Reaction R00200 (W7Y_0985), as in step 6 of module M00002.

## Further reactions
- Enzyme N6-(dihydrolipoyl)lysine <=> Enzyme N6-(lipoyl)lysine. Enzyme N6-(dihydrolipoyl)lysine + NAD+ <=> Enzyme N6-(lipoyl)lysine + NADH + H+ (R07618, EC 1.8.1.4). Catalysed by dihydrolipoyl dehydrogenase: W7Y_0704.
- alpha-D-Glucose <=> beta-D-Glucose (R01602, EC 5.1.3.3). Catalysed by aldose 1-epimerase: W7Y_1166.
- beta-D-Glucose => beta-D-Glucose 6-phosphate. Polyphosphate + beta-D-Glucose <=> Polyphosphate + beta-D-Glucose 6-phosphate (R02187, EC 2.7.1.63). Catalysed by polyphosphate glucokinase: W7Y_0694.
- alpha-D-Glucose 6-phosphate <=> beta-D-Glucose 6-phosphate (R02739, EC 5.3.1.9). Catalysed by glucose-6-phosphate isomerase: W7Y_0291.
- alpha-D-Glucose 6-phosphate <=> beta-D-Fructose 6-phosphate (R02740, EC 5.3.1.9). Catalysed by glucose-6-phosphate isomerase: W7Y_0291.
- (S)-Lactate <=> Pyruvate. (S)-Lactate + NAD+ <=> Pyruvate + NADH + H+ (R00703, EC 1.1.1.27). Catalysed by L-lactate dehydrogenase: W7Y_0322, W7Y_1218.
- Ethanol <=> Acetaldehyde. Ethanol + NAD+ <=> Acetaldehyde + NADH + H+ (R00754, EC 1.1.1.1). Catalysed by acetaldehyde dehydrogenase / alcohol dehydrogenase: W7Y_0380.
- D-Glucose 1-phosphate <=> alpha-D-Glucose 6-phosphate (R00959, EC 5.4.2.2). Catalysed by phosphoglucomutase: W7Y_0427.

## Modules complete in this genome
- Glycolysis, core module involving three-carbon compounds (M00002)
